One subsystem of iHQW-TK (6) (AlCenme1/SM-GSMM-H.walsbyi), a genome-scale metabolic model of an organism or community that the file does not name: 4 reactions and 3 genes.
The model file names no subsystems; reactions are grouped by the subsystem or pathway that their identifiers have in BiGG, VMH, KEGG or MetaCyc, so a group may be only a fragment of its pathway.

1. FMN reductase  NADPH dependent
   FMN C17H19N4O9P + H+ + NADPH => Flavin mononucleotide reduced C17H21N4O9P + NADP+  (cytosol)

2. Menaquinol oxidase  71 protons
   2 H+ [cytosol] + Menaquinol 7 [cytosol] + 0.5 O2 [cytosol] => H2O [cytosol] + 2 H+ [extracellular space] + Menaquinone 7 [cytosol]
   Genes: WP_011572095.1

3. NADH dehydrogenase  Menaquinone 7  no proton
   H+ + Menaquinone 7 + NADH => Menaquinol 7 + NAD+  (cytosol)
   Genes: WP_011571875.1

4. Nitrate reductase
   2 H+ [cytosol] + Menaquinol 7 [cytosol] + Nitrate [cytosol] => H2O [cytosol] + 2 H+ [extracellular space] + Menaquinone 7 [cytosol] + Nitrite [cytosol]
   Genes: WP_011571472.1

Subsystem: Membrane bioenergetics